Fatty acid degradation in Mycobacterium africanum (strain GM041182)
Subsystem of Path2Models BMID000000140384, a genome-scale metabolic model of Mycobacterium africanum (strain GM041182). It holds 27 reactions and 101 genes.
The model assigns no subsystems; reactions are grouped by the KEGG pathway of their KEGG reaction, so a group may be only a fragment of its pathway. Arrows are two-way because the pipeline did not curate directions.

- H2O + crotonoyl-CoA(4-) <=> (S)-3-hydroxybutanoyl-CoA(4-) in the intracellular. (S)-3-Hydroxybutanoyl-CoA hydro-lyase (EC 4.2.1.-, 4.2.1.116, 4.2.1.17, 4.2.1.55), encoded by MAF_04580 or MAF_06390 or MAF_06820 or MAF_06840 or MAF_08690 or MAF_09140 or MAF_09800 or MAF_10830 or MAF_10840 or MAF_11580 or MAF_11590 or MAF_14940 or MAF_19580 or MAF_25010 or MAF_26830 or MAF_28360 or MAF_30460 or MAF_33880 or MAF_33890 or MAF_35280 or MAF_35620 or MAF_37890 or MetaCyc_GJCK_1165_MONOMER. KEGG R03026.
- H(+) + NADH(2-) + acetoacetyl-CoA(4-) <=> (S)-3-hydroxybutanoyl-CoA(4-) + NAD(+) in the intracellular. (S)-3-Hydroxybutanoyl-CoA:NAD+ oxidoreductase (EC 1.1.1.157, 1.1.1.211, 1.1.1.35), encoded by MAF_08690 or MAF_04710 or MAF_17340. KEGG R01975.
- (R)-3-hydroxybutanoyl-CoA(4-) <=> (S)-3-hydroxybutanoyl-CoA(4-) in the intracellular. (S)-3-Hydroxybutanoyl-CoA 3-epimerase (EC 5.1.2.3), encoded by MAF_08690. KEGG R03276.
- H(+) + NADH(2-) + 3-oxohexanoyl-CoA <=> (S)-3-hydroxyhexanoyl-CoA + NAD(+) in the intracellular. (S)-hydroxyhexanoyl-CoA:NAD+ oxidoreductase (EC 1.1.1.211, 1.1.1.35), encoded by MAF_08690. KEGG R04748.
- H2O + trans-hex-2-enoyl-CoA <=> (S)-3-hydroxyhexanoyl-CoA in the intracellular. (S)-Hydroxyhexanoyl-CoA hydro-lyase (EC 4.2.1.-, 4.2.1.17, 4.2.1.74), encoded by MAF_04580 or MAF_06390 or MAF_06820 or MAF_06840 or MAF_08690 or MAF_09140 or MAF_09800 or MAF_10830 or MAF_10840 or MAF_11580 or MAF_11590 or MAF_14940 or MAF_19580 or MAF_25010 or MAF_26830 or MAF_28360 or MAF_30460 or MAF_33880 or MAF_33890 or MAF_35280 or MAF_35620 or MAF_37890. KEGG R04749.
- H(+) + NADH(2-) + 3-oxooctanoyl-CoA <=> (S)-3-hydroxyoctanoyl-CoA + NAD(+) in the intracellular. (S)-hydroxyoctanoyl-CoA:NAD+ oxidoreductase (EC 1.1.1.211, 1.1.1.35), encoded by MAF_08690. KEGG R04745.
- H2O + trans-oct-2-enoyl-CoA <=> (S)-3-hydroxyoctanoyl-CoA in the intracellular. (S)-Hydroxyoctanoyl-CoA hydro-lyase (EC 4.2.1.17, 4.2.1.74), encoded by MAF_04580 or MAF_06390 or MAF_06820 or MAF_06840 or MAF_08690 or MAF_09140 or MAF_09800 or MAF_10830 or MAF_10840 or MAF_11580 or MAF_11590 or MAF_14940 or MAF_19580 or MAF_25010 or MAF_26830 or MAF_28360 or MAF_30460 or MAF_33880 or MAF_33890 or MAF_35280 or MAF_35620 or MAF_37890. KEGG R04746.
- H(+) + NADH(2-) + 3-oxodecanoyl-CoA <=> (S)-3-hydroxydecanoyl-CoA + NAD(+) in the intracellular. (S)-hydroxydecanoyl-CoA:NAD+ oxidoreductase (EC 1.1.1.211, 1.1.1.35), encoded by MAF_08690. KEGG R04743.
- H2O + trans-dec-2-enoyl-CoA <=> (S)-3-hydroxydecanoyl-CoA in the intracellular. (S)-Hydroxydecanoyl-CoA hydro-lyase (EC 4.2.1.17, 4.2.1.74), encoded by MAF_04580 or MAF_06390 or MAF_06820 or MAF_06840 or MAF_08690 or MAF_09140 or MAF_09800 or MAF_10830 or MAF_10840 or MAF_11580 or MAF_11590 or MAF_14940 or MAF_19580 or MAF_25010 or MAF_26830 or MAF_28360 or MAF_30460 or MAF_33880 or MAF_33890 or MAF_35280 or MAF_35620 or MAF_37890 or MetaCyc_GJCK_1165_MONOMER or MetaCyc_GJCK_459_MONOMER or MetaCyc_GJCK_641_MONOMER or MetaCyc_GJCK_687_MONOMER or MetaCyc_GJCK_689_MONOMER or MetaCyc_GJCK_923_MONOMER or MetaCyc_GJCK_989_MONOMER or MetaCyc_GJCK_1095_MONOMER or MetaCyc_GJCK_1096_MONOMER or MetaCyc_GJCK_1170_MONOMER or MetaCyc_GJCK_1171_MONOMER or MetaCyc_GJCK_1510_MONOMER or MetaCyc_GJCK_1973_MONOMER or MetaCyc_GJCK_2518_MONOMER or MetaCyc_GJCK_2705_MONOMER or MetaCyc_GJCK_2857_MONOMER or MetaCyc_GJCK_3068_MONOMER or MetaCyc_GJCK_3411_MONOMER or MetaCyc_GJCK_3412_MONOMER or MetaCyc_GJCK_3550_MONOMER or MetaCyc_GJCK_3584_MONOMER or MetaCyc_GJCK_3815_MONOMER. KEGG R04744.
- H(+) + NADH(2-) + 3-oxolauroyl-CoA <=> (S)-3-hydroxylauroyl-CoA + NAD(+) in the intracellular. (S)-3-hydroxydodecanoyl-CoA:NAD+ oxidoreductase (EC 1.1.1.211, 1.1.1.35), encoded by MAF_08690. KEGG R04741.
- H2O + trans-dodec-2-enoyl-CoA(4-) <=> (S)-3-hydroxylauroyl-CoA in the intracellular. (S)-3-Hydroxydodecanoyl-CoA hydro-lyase (EC 4.2.1.17, 4.2.1.74), encoded by MAF_04580 or MAF_06390 or MAF_06820 or MAF_06840 or MAF_08690 or MAF_09140 or MAF_09800 or MAF_10830 or MAF_10840 or MAF_11580 or MAF_11590 or MAF_14940 or MAF_19580 or MAF_25010 or MAF_26830 or MAF_28360 or MAF_30460 or MAF_33880 or MAF_33890 or MAF_35280 or MAF_35620 or MAF_37890. KEGG R04170.
- H(+) + NADH(2-) + aldehyde <=> NAD(+) + a primary alcohol in the intracellular. primary_alcohol:NAD+ oxidoreductase (EC 1.1.1.1, 1.1.1.71), encoded by MAF_07730 or MAF_18840 or MAF_30930 or MetaCyc_GJCK_3116_MONOMER or MetaCyc_GJCK_164_MONOMER or MetaCyc_GJCK_778_MONOMER or MetaCyc_GJCK_1573_MONOMER or MetaCyc_GJCK_1900_MONOMER. KEGG R00623, R07326.
- A + dioxygen + a reduced rubredoxin <=> H2O + an oxidized rubredoxin + a primary alcohol in the intracellular. Alkane,reduced-rubredoxin:oxygen 1-oxidoreductase (EC 1.14.15.3), encoded by MAF_32630. KEGG R02281.
- H2O + an oxidized rubredoxin + omega-hydroxy fatty acid <=> dioxygen + a reduced rubredoxin + fatty acid anion in the intracellular. Fatty acid,reduced rubredoxin:oxygen oxidoreductase (omega-hydroxylating) (EC 1.14.15.3), encoded by MAF_32630. KEGG R01347.
- H(+) + 2 a reduced rubredoxin + NAD(+) <=> NADH(2-) + 2 an oxidized rubredoxin in the intracellular. rubredoxin:NAD+ oxidoreductase (EC 1.18.1.1, 1.18.1.3, 1.18.1.4), no gene assigned. KEGG R02000.
- H(+) + NADH(2-) + 3-oxotetradecanoyl-CoA <=> (S)-3-hydroxytetradecanoyl-CoA + NAD(+) in the intracellular. (S)-3-Hydroxytetradecanoyl-CoA:NAD+ oxidoreductase (EC 1.1.1.211, 1.1.1.35), encoded by MAF_08690. KEGG R04739.
- H2O + trans-tetradec-2-enoyl-CoA <=> (S)-3-hydroxytetradecanoyl-CoA in the intracellular. (S)-3-Hydroxytetradecanoyl-CoA hydro-lyase (EC 4.2.1.17, 4.2.1.74), encoded by MAF_04580 or MAF_06390 or MAF_06820 or MAF_06840 or MAF_08690 or MAF_09140 or MAF_09800 or MAF_10830 or MAF_10840 or MAF_11580 or MAF_11590 or MAF_14940 or MAF_19580 or MAF_25010 or MAF_26830 or MAF_28360 or MAF_30460 or MAF_33880 or MAF_33890 or MAF_35280 or MAF_35620 or MAF_37890. KEGG R04740.
- H(+) + NADH(2-) + 3-oxopalmitoyl-CoA(4-) <=> NAD(+) + (S)-3-hydroxypalmitoyl-CoA in the intracellular. (S)-3-Hydroxyhexadecanoyl-CoA:NAD+ oxidoreductase (EC 1.1.1.211, 1.1.1.35), encoded by MAF_08690. KEGG R04737.
- H2O + (E)-hexadec-2-enoyl-CoA <=> (S)-3-hydroxypalmitoyl-CoA in the intracellular. (S)-3-Hydroxyhexadecanoyl-CoA hydro-lyase (EC 4.2.1.17, 4.2.1.74), encoded by MAF_04580 or MAF_06390 or MAF_06820 or MAF_06840 or MAF_08690 or MAF_09140 or MAF_09800 or MAF_10830 or MAF_10840 or MAF_11580 or MAF_11590 or MAF_14940 or MAF_19580 or MAF_25010 or MAF_26830 or MAF_28360 or MAF_30460 or MAF_33880 or MAF_33890 or MAF_35280 or MAF_35620 or MAF_37890. KEGG R04738.
- H2O + aldehyde + NAD(+) <=> 2 H(+) + NADH(2-) + fatty acid anion in the intracellular. Aldehyde:NAD+ oxidoreductase (EC 1.2.1.3, 1.2.1.5), encoded by MetaCyc_GJCK_149_MONOMER or MetaCyc_GJCK_785_MONOMER or MetaCyc_GJCK_462_MONOMER or MetaCyc_GJCK_2884_MONOMER. KEGG R00538, R00631.
- H2O + an oxidized flavoprotein + omega-hydroxy fatty acid <=> a reduced flavoprotein + dioxygen + fatty acid anion in the intracellular. Fatty acid,reduced-flavoprotein:oxygen oxidoreductase (omega-hydroxylating) (EC 1.14.15.3), encoded by MAF_32630. KEGG R01348.
- ATP + oleate + holo-[acyl-carrier protein] <=> diphosphate(3-) + AMP + acyl-[acyl-carrier protein] in the intracellular. Long-chain-fatty-acid:[acyl-carrier-protein] ligase (AMP-forming) (EC 6.2.1.20), encoded by MAF_13690. KEGG R01406.
- diphosphate(3-) + AMP + palmitoyl-CoA <=> palmitate + CoA + ATP in the intracellular. Palmitate:CoA ligase (AMP-forming) (EC 6.2.1.12, 6.2.1.3), encoded by MetaCyc_GJCK_38_MONOMER or MetaCyc_GJCK_103_MONOMER or MetaCyc_GJCK_122_MONOMER or MetaCyc_GJCK_167_MONOMER or MetaCyc_GJCK_215_MONOMER or MetaCyc_GJCK_271_MONOMER or MetaCyc_GJCK_407_MONOMER or MetaCyc_GJCK_559_MONOMER or MetaCyc_GJCK_870_MONOMER or MetaCyc_GJCK_1216_MONOMER or MetaCyc_GJCK_1224_MONOMER or MetaCyc_GJCK_1237_MONOMER or MetaCyc_GJCK_1465_MONOMER or MetaCyc_GJCK_1564_MONOMER or MetaCyc_GJCK_1572_MONOMER or MetaCyc_GJCK_1716_MONOMER or MetaCyc_GJCK_1785_MONOMER or MetaCyc_GJCK_1963_MONOMER or MetaCyc_GJCK_2537_MONOMER or MetaCyc_GJCK_2626_MONOMER or MetaCyc_GJCK_2955_MONOMER or MetaCyc_GJCK_2966_MONOMER or MetaCyc_GJCK_2973_MONOMER or MetaCyc_GJCK_2975_MONOMER or MetaCyc_GJCK_3119_MONOMER or MetaCyc_GJCK_3547_MONOMER or MetaCyc_GJCK_3549_MONOMER or MetaCyc_GJCK_3595_MONOMER or MetaCyc_GJCK_3842_MONOMER or MetaCyc_GJCK_3867_MONOMER. KEGG R01280.
- trans,cis-Lauro-2,6-dienoyl-CoA <=> cis,cis-3,6-Dodecadienoyl-CoA in the intracellular. cis,cis-3,6-Dodecadienoyl-CoA delta3-cis-delta2-trans-isomerase (EC 5.3.3.8), encoded by MAF_08690. KEGG R04756.
- CoA + 3-oxohexanoyl-CoA <=> acetyl-CoA(4-) + butanoyl-CoA in the intracellular. butanoyl-CoA:acetyl-CoA C-butanoyltransferase (EC 2.3.1.155, 2.3.1.16, 2.3.1.9), encoded by MAF_02440 or MAF_08680 or MAF_09230 or MAF_10870 or MAF_11520 or MAF_13470 or MAF_18890 or MAF_35350 or MAF_35580 or MAF_35680. KEGG R01177.
- CoA + acetoacetyl-CoA(4-) <=> 2 acetyl-CoA(4-) in the intracellular. Acetyl-CoA:acetyl-CoA C-acetyltransferase (EC 2.3.1.16, 2.3.1.9), encoded by MAF_02440 or MAF_08680 or MAF_09230 or MAF_10870 or MAF_11520 or MAF_13470 or MAF_18890 or MAF_35350 or MAF_35580 or MAF_35680. KEGG R00238.
- H(+) + CO(2) + crotonoyl-CoA(4-) + FADH2 <=> 2 H(+) + glutaryl-CoA(5-) + FAD in the intracellular. Glutaryl-CoA:(acceptor) 2,3-oxidoreductase (decarboxylating) (EC 1.3.8.6, 1.3.99.7), encoded by MAF_04020. KEGG R02487.